AGORA2 Helicobacter pylori Hp H 24: Ubiquinone and other terpenoid-quinone biosynthesis
Organism: Helicobacter pylori Hp H 24
19 reactions and 8 genes.
Reactions are grouped by the subsystem they have in other AGORA2 strains.

1. S-adenosylmethione:2-demthylmenaquinone methyltransferase (menaquinone 8)
   2-Demethylmenaquinone 8 + S-Adenosyl-L-methionine <-> S-Adenosyl-L-homocysteine + H+ + Menaquinone 8  (cytoplasm)
   Genes: 992039.3.46.peg
   MetaNetX MNXR68360

2. Chorismate dehydratase
   chorismate -> 3-[(1-Carboxyvinyl)oxy]benzoate + H2O  (cytoplasm)
   Genes: 992039.3.1057.peg

3. Aminodeoxyfutalosine synthase
   3-[(1-Carboxyvinyl)oxy]benzoate + S-Adenosyl-L-methionine + H2O -> 6-Amino-6-deoxyfutalosine + Bicarbonate + L-methionine  (cytoplasm)
   Genes: 992039.3.929.peg

4. Aminodeoxyfutalosine deaminase
   6-Amino-6-deoxyfutalosine + H2O -> Futalosinate + Ammonium  (cytoplasm)
   Genes: 992039.3.287.peg

5. Futalosine hydrolase
   Futalosinate + H2O -> Dehypoxanthine futalosinate + Hypoxanthine  (cytoplasm)
   Genes: 992039.3.287.peg

6. Dehypoxanthine futalosine:S-adenosyl-L-methionine oxidoreductase (cyclizing)
   S-Adenosyl-L-methionine + Dehypoxanthine futalosinate -> Cyclic dehypoxanthine futalosine + 5-Deoxyadenosine + H+ + L-methionine  (cytoplasm)
   Genes: 992039.3.931.peg

7. 1,4-dihydroxy-6-naphthoate synthase (predicted reaction)
   Cyclic dehypoxanthine futalosine -> 1,4-dihydroxy-6-naphthoate + D-Glyceraldehyde  (cytoplasm)
   Genes: 992039.3.346.peg

8. 1,4-dihydroxy-6-naphthoate octaprenyltransferase (predicted reaction)
   1,4-dihydroxy-6-naphthoate + H+ + all-trans-Octaprenyl diphosphate -> 2-Demethylmenaquinol 8 + CO2 + Diphosphate  (cytoplasm)
   Genes: 992039.3.749.peg or 992039.3.1641.peg

9. S-adenosylmethione:2-demthylmenaquinole methyltransferase (menaquinone 8), EC 2.1.1.163
   2-Demethylmenaquinol 8 + S-Adenosyl-L-methionine -> S-Adenosyl-L-homocysteine + H+ + Menaquinol 8  (cytoplasm)
   MetaNetX MNXR710

10. Aminodeoxyfutalosine nucleosidase
   6-Amino-6-deoxyfutalosine + H2O -> Adenine + Dehypoxanthine futalosinate + H+  (cytoplasm)
   Genes: 992039.3.287.peg

11. Chorismate pyruvate lyase, EC 4.1.3.40
   chorismate -> 4-hydroxybenzoate + Pyruvate  (cytoplasm)
   MetaNetX MNXR1161

12. Hydroxybenzoate octaprenyltransferase, EC 2.5.1.39
   4-hydroxybenzoate + all-trans-Octaprenyl diphosphate -> 3-Octaprenyl-4-hydroxybenzoate + Diphosphate  (cytoplasm)
   MetaNetX MNXR55621

13. Octaprenyl-hydroxybenzoate decarboxylase, EC 4.1.1.-
   3-Octaprenyl-4-hydroxybenzoate + H+ -> 2-Octaprenylphenol + CO2  (cytoplasm)
   MetaNetX MNXR3978

14. 2-Octaprenylphenol hydroxylase (anaerobic)
   2-Octaprenylphenol + 2 ATP + 3 H2O + NAD+ -> 2-Octaprenyl-6-hydroxyphenol + 2 ADP + 3 H+ + NADH + 2 phosphate  (cytoplasm)
   MetaNetX MNXR3981

15. 2-octaprenyl-6-hydroxyphenol methylase, EC 2.1.1.222, 2.1.1.64
   2-Octaprenyl-6-hydroxyphenol + S-Adenosyl-L-methionine -> 2-Octaprenyl-6-methoxyphenol + S-Adenosyl-L-homocysteine + H+  (cytoplasm)
   MetaNetX MNXR3953

16. 2-octaprenyl-6-methoxyphenol hydroxylase (anaerobic), EC 1.14.13.-
   2-Octaprenyl-6-methoxyphenol + 2 ATP + 3 H2O + NAD+ -> 2-Octaprenyl-6-methoxy-1,4-benzoquinol + 2 ADP + 3 H+ + NADH + 2 phosphate  (cytoplasm)

17. 2-Octaprenyl-6-methoxy-benzoquinol methylase, EC 2.1.1.201
   2-Octaprenyl-6-methoxy-1,4-benzoquinol + S-Adenosyl-L-methionine -> 2-Octaprenyl-3-methyl-6-methoxy- 1,4-benzoquinol + S-Adenosyl-L-homocysteine + H+  (cytoplasm)
   MetaNetX MNXR69584

18. 2-Octaprenyl-3-methyl-6-methoxy-1,4-benzoquinol hydroxylase (anaerobic), EC 1.14.13.-
   2-Octaprenyl-3-methyl-6-methoxy- 1,4-benzoquinol + 2 ATP + 3 H2O + NAD+ -> 2-Octaprenyl-3-methyl-5-hydroxy-6-methoxy-1,4-benzoquinol + 2 ADP + 3 H+ + NADH + 2 phosphate  (cytoplasm)
   MetaNetX MNXR69587

19. 3-Dimethylubiquinonol 3-methyltransferase, EC 2.1.1.64
   2-Octaprenyl-3-methyl-5-hydroxy-6-methoxy-1,4-benzoquinol + S-Adenosyl-L-methionine -> S-Adenosyl-L-homocysteine + H+ + Ubiquinol-8  (cytoplasm)
   MetaNetX MNXR1632

Genes: 992039.3.287.peg, 992039.3.929.peg, 992039.3.46.peg, 992039.3.1057.peg, 992039.3.749.peg, 992039.3.1641.peg, 992039.3.346.peg, 992039.3.931.peg